AGORA2 Streptococcus agalactiae GB00891: Arginine and proline metabolism
Organism: Streptococcus agalactiae GB00891
19 reactions and 25 genes.

reaction | equation | compartment | EC | gene rule | PMID
1-Pyrroline-4-hydroxy-2-carboxylate aminohydrolase (decyclizing) | 1-Pyrroline-4-hydroxy-2-carboxylate + Water + proton <-> 2,5-Dioxopentanoate + Ammonium | cytosol | 3.5.4.22 | SAG0347_RS114000 | -
5-deoxyadenosine nuclosidase | 5-Deoxyadenosine + Water -> 5-deoxyribose + Adenine | cytosol | - | - | -
Adenosylmethionine Decarboxylase | S-Adenosyl-L-methionine + proton -> S-Adenosylmethioninamine + Carbon dioxide | cytosol | 4.1.1.50 | - | -
L-Arginine:glycine amidinotransferase | 4-Aminobutanoate + L-arginine <-> 4-Guanidinobutanoate + Ornithine | cytosol | - | fsa [WP_000873297.1] or SAG0347_RS110930 or SAG0347_RS118585 | -
ornithine transaminase | 2-Oxoglutarate + Ornithine -> L-Glutamate 5-semialdehyde + L-glutamate | cytosol | 2.6.1.13 | - | -
Glutamate-5-semialdehyde dehydrogenase, reversible | L-Glutamate 5-phosphate + proton + Nicotinamide adenine dinucleotide phosphate - reduced <-> L-Glutamate 5-semialdehyde + Nicotinamide adenine dinucleotide phosphate + hydrogenphosphate | cytosol | 1.2.1.41 | 1154938.3.1929.peg | -
glutamate 5-kinase | ATP + L-glutamate -> ADP + L-Glutamate 5-phosphate | cytosol | 2.7.2.11 | 1154938.3.1928.peg | -
Arginine deiminase | L-arginine + Water -> L-citrulline + Ammonium | cytosol | 3.5.3.6 | (SAG0347_RS117290 or arcA [WP_000194839.1]) or (arcA [WP_000194839.1] or SAG0347_RS117290) | -
Carbamate kinase | ATP + Carbon dioxide + Ammonium <-> ADP + Carbamoyl phosphate + 2 proton | cytosol | 2.7.2.2 | WP_000237850.1 or WP_001074356.1 or SAG0347_RS117275 or SAG0347_RS117585 | -
N-acetylornithine carbamoyltransferase | N(2)-acetyl-L-ornithine + Carbamoyl phosphate -> N-Acetyl-L-citrulline + hydrogenphosphate | cytosol | 2.1.3.9 | WP_000141859.1 or SAG0347_RS111185 or WP_001203826.1 | -
Creatinine iminohydrolase | creatinine + Water + proton <-> N-Methylhydantoin + Ammonium | cytosol | - | SAG0347_RS114010 | -
L-Erythro-4-Hydroxyglutamate:2-Oxoglutarate Aminotransferase | 2-Oxoglutarate + erythro-4-hydroxy-L-glutamate(1-) -> 4-hydroxy-2-oxoglutarate(2-) + L-glutamate | cytosol | 2.6.1.1 | SAG0347_RS120040 or WP_000221828.1 | -
2-dehydro-3-deoxy-phosphogluconate aldolase | 4-hydroxy-2-oxoglutarate(2-) <-> glyoxylate + Pyruvate | cytosol | 4.1.2.14 | ((SAG0347_RS118810 or SAG0347_RS113770) and (SAG0347_RS118810 or SAG0347_RS113770)) or (SAG0347_RS118810 or SAG0347_RS113770) | -
gamma-glutamyl-gamma aminobutyric acid dehydrogenase | gamma-glutamyl-gamma-butyraldehyde + Water + Nicotinamide adenine dinucleotide phosphate <-> gamma-glutamyl-gamma aminobutyric acid + 2 proton + Nicotinamide adenine dinucleotide phosphate - reduced | cytosol | 1.2.1.- | SAG0347_RS112370 or WP_000542446.1 | -
Gamma-glutamyl-gamma aminobutyric acid dehydrogenase, NAD | gamma-glutamyl-gamma-butyraldehyde + Water + Nicotinamide adenine dinucleotide <-> gamma-glutamyl-gamma aminobutyric acid + 2 proton + Nicotinamide adenine dinucleotide - reduced | cytosol | 1.2.1.- | SAG0347_RS112370 or WP_000542446.1 | -
methylthioadenosine nucleosidase | 5-Methylthioadenosine + Water -> 5-Methylthio-D-ribose + Adenine | cytosol | 3.2.2.16 | SAG0347_RS117100 and SAG0347_RS117100 | -
L-ProlineNADP+ 5-oxidoreductase | Nicotinamide adenine dinucleotide phosphate + L-proline <-> 1-Pyrroline-5-carboxylate + 2 proton + Nicotinamide adenine dinucleotide phosphate - reduced | cytosol | 1.5.1.2 | WP_001869147.1 or SAG0347_RS119060 | -
L-ProlineNAD+ 5-Oxidoreductase | Nicotinamide adenine dinucleotide + L-proline -> 1-Pyrroline-5-carboxylate + 2 proton + Nicotinamide adenine dinucleotide - reduced | cytosol | 1.5.1.2, 1.5.99.8 | SAG0347_RS119060 or WP_001869147.1 | -
Succinylarginine dihydrolase | 2 Water + 2 proton + N2-Succinyl-L-arginine -> Carbon dioxide + 2 Ammonium + N2-Succinyl-L-ornithine | cytosol | 2.6.1.69 | SAG0347_RS117290 or arcA [WP_000194839.1] | -

Genes: SAG0347_RS114000, WP_000141859.1, SAG0347_RS111185, WP_001203826.1, fsa, SAG0347_RS110930, SAG0347_RS118585, SAG0347_RS117290, arcA, WP_000237850.1, WP_001074356.1, SAG0347_RS117275, SAG0347_RS117585, SAG0347_RS114010, SAG0347_RS118810, SAG0347_RS113770, SAG0347_RS120040, WP_000221828.1, 1154938.3.1929.peg, SAG0347_RS112370, WP_000542446.1, 1154938.3.1928.peg, SAG0347_RS117100, WP_001869147.1, SAG0347_RS119060